Purine metabolism in Lacticaseibacillus casei
Subsystem of Lactobacillus casei strain AMBR2 (Tjmoutinho/Lactobacillus), a genome-scale metabolic model of Lacticaseibacillus casei. It holds 52 reactions and 38 genes.
The model file names no subsystems; reactions are grouped by the subsystem or pathway that their identifiers have in BiGG, VMH, KEGG or MetaCyc, so a group may be only a fragment of its pathway.

reaction | equation | compartment | EC | gene rule | PMID
ATP phosphohydrolase (protein-secreting) | H2O + ATP → ADP + Phosphate + H+ | cytosol | 3.6.1.15, 3.6.1.3, 3.6.1.5 | 1582__SBML_DOTeSBML_DOT__peg_._193 or 1582__SBML_DOTeSBML_DOT__peg_._2180 | -
guanosine-3',5'-bis(diphosphate) 3'-diphosphohydrolase | H2O + Guanosine 3',5'-bis(diphosphate) → PPi + GDP | cytosol | 3.1.7.2 | 1582__SBML_DOTeSBML_DOT__peg_._2029 | -
ATP:AMP phosphotransferase | ATP + AMP + H+ ⇌ 2 ADP | cytosol | 2.7.4.3 | 1582__SBML_DOTeSBML_DOT__peg_._2584 | -
2'-Deoxyguanosine 5'-triphosphate:oxydized-thioredoxin 2'-oxidoreductase | GTP + trdrd → H2O + dGTP + trdox | cytosol | 1.17.4.2 | 1582__SBML_DOTeSBML_DOT__peg_._1382 | -
ATP:dGDP phosphotransferase | ATP + dGDP ⇌ ADP + dGTP | cytosol | 2.7.4.6 | 1582__SBML_DOTeSBML_DOT__peg_._2790 | -
ATP:deoxyguanosine 5'-phosphotransferase | ATP + Deoxyguanosine ⇌ ADP + H+ + dGMP | cytosol | 2.7.1.113 | (1582__SBML_DOTeSBML_DOT__peg_._494 and 1582__SBML_DOTeSBML_DOT__peg_._494) or 1582__SBML_DOTeSBML_DOT__peg_._494 | -
ATP:(d)GMP phosphotransferase | ATP + H+ + dGMP ⇌ ADP + dGDP | cytosol | 2.7.4.12, 2.7.4.8 | 1582__SBML_DOTeSBML_DOT__peg_._980 or 1582__SBML_DOTeSBML_DOT__peg_._980 | -
5-phosphoribosylamine:diphosphate phospho-alpha-D-ribosyltransferase (glutamate-amidating) | H2O + L-Glutamine + PRPP → PPi + L-Glutamate + H+ + 5-Phosphoribosylamine | cytosol | 2.4.2.14 | 1582__SBML_DOTeSBML_DOT__peg_._855 | -
5-Phospho-D-ribosylamine:glycine ligase (ADP-forming) | ATP + Glycine + 5-Phosphoribosylamine → ADP + Phosphate + H+ + GAR | cytosol | 6.3.4.13 | 1582__SBML_DOTeSBML_DOT__peg_._860 | -
10-Formyltetrahydrofolate:5'-phosphoribosylglycinamide formyltransferase | 10-Formyltetrahydrofolate + GAR ⇌ H+ + Tetrahydrofolate + N-Formyl-GAR | cytosol | 2.1.2.2 | 1582__SBML_DOTeSBML_DOT__peg_._857 or 1582__SBML_DOTeSBML_DOT__peg_._857 | -
10-Formyltetrahydrofolate:5'-phosphoribosyl-5-amino-4-imidazolecarboxamide formyltransferase | 10-Formyltetrahydrofolate + AICAR ⇌ Tetrahydrofolate + FAICAR | cytosol | 2.1.2.3 | 1582__SBML_DOTeSBML_DOT__peg_._858 and 1582__SBML_DOTeSBML_DOT__peg_._858 | -
IMP 1,2-hydrolase (decyclizing) | H2O + IMP ⇌ FAICAR | cytosol | 2.1.2.3, 3.5.4.10 | 1582__SBML_DOTeSBML_DOT__peg_._858 and 1582__SBML_DOTeSBML_DOT__peg_._858 | -
5'-Phosphoribosylformylglycinamide:L-glutamine amido-ligase (ADP-forming) | H2O + ATP + L-Glutamine + N-Formyl-GAR → ADP + Phosphate + L-Glutamate + H+ + 5'-Phosphoribosylformylglycinamidine | cytosol | 6.3.5.3 | 1582__SBML_DOTeSBML_DOT__peg_._852 and 1582__SBML_DOTeSBML_DOT__peg_._853 and 1582__SBML_DOTeSBML_DOT__peg_._854 | -
2-(Formamido)-N1-(5-phosphoribosyl)acetamidine cyclo-ligase (ADP-forming) | ATP + 5'-Phosphoribosylformylglycinamidine ⇌ ADP + Phosphate + H+ + AIR | cytosol | 6.3.3.1 | 1582__SBML_DOTeSBML_DOT__peg_._856 or 1582__SBML_DOTeSBML_DOT__peg_._856 | -
ATP:GDP phosphotransferase | ATP + GDP ⇌ ADP + GTP | cytosol | 2.7.4.6 | 1582__SBML_DOTeSBML_DOT__peg_._2790 | -
guanosine:phosphate alpha-D-ribosyltransferase | Phosphate + Guanosine ⇌ Guanine + Ribose 1-phosphate | cytosol | 2.4.2.1, 2.4.2.15 | 1582__SBML_DOTeSBML_DOT__peg_._283 | -
GMP:diphosphate 5-phospho-alpha-D-ribosyltransferase | PRPP + Guanine → PPi + H+ + GMP | cytosol | 2.4.2.22, 2.4.2.7, 2.4.2.8 | 1582__SBML_DOTeSBML_DOT__peg_._1103 | -
inosine-5'-phosphate:NADP+ oxidoreductase (aminating) | NADPH + 2 H+ + GMP → NADP + NH3 + IMP | cytosol | 1.6.6.8, 1.7.1.7 | 1582__SBML_DOTeSBML_DOT__peg_._2752 | -
IMP:L-aspartate ligase (GDP-forming) | GTP + L-Aspartate + IMP → Phosphate + GDP + 2 H+ + Adenylosuccinate | cytosol | 6.3.4.4 | 1582__SBML_DOTeSBML_DOT__peg_._1392 | -
N6-(1,2-dicarboxyethyl)AMP AMP-lyase (fumarate-forming) | Adenylosuccinate ⇌ AMP + Fumarate | cytosol | 4.3.2.2 | 1582__SBML_DOTeSBML_DOT__peg_._404 or 1582__SBML_DOTeSBML_DOT__peg_._404 | -
1-(5'-Phosphoribosyl)-5-amino-4-(N-succinocarboxamide)-imidazole AMP-lyase | SAICAR ⇌ H+ + Fumarate + AICAR | cytosol | 4.3.2.2 | 1582__SBML_DOTeSBML_DOT__peg_._404 or 1582__SBML_DOTeSBML_DOT__peg_._404 | -
IMP:NAD+ oxidoreductase | H2O + NAD + IMP ⇌ NADH + H+ + XMP | cytosol | 1.1.1.205 | 1582__SBML_DOTeSBML_DOT__peg_._1281 | -
ATP:GMP phosphotransferase | ATP + H+ + GMP ⇌ ADP + GDP | cytosol | 2.7.4.8 | 1582__SBML_DOTeSBML_DOT__peg_._980 or 1582__SBML_DOTeSBML_DOT__peg_._980 | -
Deoxyguanosine:orthophosphate ribosyltransferase | Phosphate + Deoxyguanosine ⇌ Guanine + deoxyribose-1-phosphate | cytosol | 2.4.2.1, 2.4.2.4 | 1582__SBML_DOTeSBML_DOT__peg_._283 | -
Guanine aminohydrolase | H2O + H+ + Guanine → NH3 + XAN | cytosol | 3.5.4.3 | 1582__SBML_DOTeSBML_DOT__peg_._420 or 1582__SBML_DOTeSBML_DOT__peg_._1821 | -
XMP:pyrophosphate phosphoribosyltransferase | PRPP + XAN → PPi + H+ + XMP | cytosol | 2.4.2.22, 2.4.2.8 | 1582__SBML_DOTeSBML_DOT__peg_._1103 or 1582__SBML_DOTeSBML_DOT__peg_._401 | -
Xanthosine:orthophosphate ribosyltransferase | Phosphate + Xanthosine ⇌ XAN + Ribose 1-phosphate | cytosol | 2.4.2.-, 2.4.2.1 | 1582__SBML_DOTeSBML_DOT__peg_._283 | -
inosine:phosphate alpha-D-ribosyltransferase | Phosphate + Inosine ⇌ HYXN + Ribose 1-phosphate | cytosol | 2.4.2.1, 2.4.2.15 | 1582__SBML_DOTeSBML_DOT__peg_._283 | -
IMP:diphosphate phospho-D-ribosyltransferase | PRPP + HYXN → PPi + H+ + IMP | cytosol | 2.4.2.8 | 1582__SBML_DOTeSBML_DOT__peg_._1103 | -
Deoxyinosine:orthophosphate ribosyltransferase | Phosphate + Deoxyinosine ⇌ HYXN + deoxyribose-1-phosphate | cytosol | 2.4.2.1, 2.4.2.4 | 1582__SBML_DOTeSBML_DOT__peg_._283 | -
Deoxyadenosine:orthophosphate ribosyltransferase | Phosphate + Deoxyadenosine ⇌ Adenine + deoxyribose-1-phosphate | cytosol | 2.4.2.1 | 1582__SBML_DOTeSBML_DOT__peg_._283 | -
AMP:diphosphate phospho-D-ribosyltransferase | PRPP + Adenine → PPi + AMP + H+ | cytosol | 2.4.2.7, 2.4.2.8 | 1582__SBML_DOTeSBML_DOT__peg_._1055 | -
Adenosine:phosphate alpha-D-ribosyltransferase | Phosphate + Adenosine ⇌ Adenine + Ribose 1-phosphate | cytosol | 2.4.2.1 | 1582__SBML_DOTeSBML_DOT__peg_._283 | -
urate-3-ribonucleoside:phosphate D-ribosyltransferase | Phosphate + Urate-3-ribonucleoside ⇌ Urate + Ribose 1-phosphate | cytosol | 2.4.2.16 | 1582__SBML_DOTeSBML_DOT__peg_._1822 | -
1-(5-Phosphoribosyl)-5-amino-4-carboxyimidazole:L-aspartate ligase (ADP-forming) | ATP + L-Aspartate + 5'-Phosphoribosyl-4-carboxy-5-aminoimidazole → ADP + Phosphate + H+ + SAICAR | cytosol | 6.3.2.6 | 1582__SBML_DOTeSBML_DOT__peg_._851 or 1582__SBML_DOTeSBML_DOT__peg_._856 | -
ATP:IDP phosphotransferase | ATP + IDP ⇌ ADP + ITP | cytosol | 2.7.4.6 | 1582__SBML_DOTeSBML_DOT__peg_._2790 | -
ADPribose ribophosphohydrolase | H2O + ADPribose → AMP + 2 H+ + ribose-5-phosphate | cytosol | 3.6.1.-, 3.6.1.13, 3.6.1.21 | 1582__SBML_DOTeSBML_DOT__peg_._2109 or 1582__SBML_DOTeSBML_DOT__peg_._579 | -
ATP:deoxyadenosine 5'-phosphotransferase | ATP + Deoxyadenosine ⇌ ADP + H+ + dAMP | cytosol | 2.7.1.76 | 1582__SBML_DOTeSBML_DOT__peg_._494 and 1582__SBML_DOTeSBML_DOT__peg_._494 | -
ATP:dAMP phosphotransferase | ATP + H+ + dAMP ⇌ ADP + dADP | cytosol | 2.7.4.11, 2.7.4.3 | 1582__SBML_DOTeSBML_DOT__peg_._2584 | -
ATP:dADP phosphotransferase | ATP + dADP ⇌ ADP + dATP | cytosol | 2.7.4.6 | 1582__SBML_DOTeSBML_DOT__peg_._2790 | -
2'-Deoxyadenosine 5'-diphosphate:oxidized-thioredoxin 2'-oxidoreductase | ADP + trdrd → H2O + dADP + trdox | cytosol | 1.17.4.1 | 1582__SBML_DOTeSBML_DOT__peg_._2082 and 1582__SBML_DOTeSBML_DOT__peg_._2083 and 1582__SBML_DOTeSBML_DOT__peg_._2799 | -
ATP:GTP 3'-diphosphotransferase | ATP + GTP ⇌ AMP + 2 H+ + Guanosine 5'-triphosphate,3'-diphosphate | cytosol | 2.7.6.5 | 1582__SBML_DOTeSBML_DOT__peg_._2029 or 1582__SBML_DOTeSBML_DOT__peg_._2743 | -
ATP diphosphate-lyase (cyclizing; 3',5'-cyclic-AMP-forming) | ATP → PPi + H+ + cAMP | cytosol | 4.6.1.1 | 1582__SBML_DOTeSBML_DOT__peg_._2742 or 1582__SBML_DOTeSBML_DOT__peg_._2742 | -
2',3'-Cyclic AMP 3'-nucleotidohydrolase | H2O + 2',3'-Cyclic AMP → H+ + 3'-AMP | cytosol | 3.1.4.16 | 1582__SBML_DOTeSBML_DOT__peg_._644 | -
2',3'-Cyclic GMP 3'-nucleotidohydrolase | H2O + 2',3'-Cyclic GMP → H+ + Gp | cytosol | 3.1.4.16 | 1582__SBML_DOTeSBML_DOT__peg_._644 | -
ATP:adenosine 5'-phosphotransferase | ATP + Adenosine ⇌ ADP + AMP + H+ | cytosol | 2.7.1.20, 2.7.1.74 | 1582__SBML_DOTeSBML_DOT__peg_._903 | -
2'-Deoxyguanosine 5'-diphosphate:oxidized-thioredoxin 2'-oxidoreductase | GDP + trdrd → H2O + dGDP + trdox | cytosol | 1.17.4.1 | 1582__SBML_DOTeSBML_DOT__peg_._2082 and 1582__SBML_DOTeSBML_DOT__peg_._2083 and 1582__SBML_DOTeSBML_DOT__peg_._2799 | -
5-Hydroxyisourate amidohydrolase | H2O + 5-Hydroxyisourate → H+ + 5-Hydroxy-2-oxo-4-ureido-2,5-dihydro-1H-imidazole-5-carboxylate | cytosol | 3.5.2.17 | 1582__SBML_DOTeSBML_DOT__peg_._2098 | -
rxn04457 | 5-Hydroxy-2-oxo-4-ureido-2,5-dihydro-1H-imidazole-5-carboxylate → CO2 + (R)-Allantoin | cytosol | - | - | -
Deoxyadenosine aminohydrolase | H2O + H+ + Deoxyadenosine → NH3 + Deoxyinosine | cytosol | 3.5.4.4 | 1582__SBML_DOTeSBML_DOT__peg_._1821 | -
Adenosine aminohydrolase | H2O + H+ + Adenosine → NH3 + Inosine | cytosol | 3.5.4.4 | 1582__SBML_DOTeSBML_DOT__peg_._1821 | -
2'-Deoxyadenosine 5'-triphosphate:oxydized-thioredoxin 2'-oxidoreductase | ATP + trdrd → H2O + dATP + trdox | cytosol | 1.17.4.2 | 1582__SBML_DOTeSBML_DOT__peg_._1382 | -

Genes: 1582__SBML_DOTeSBML_DOT__peg_._1103, 1582__SBML_DOTeSBML_DOT__peg_._193, 1582__SBML_DOTeSBML_DOT__peg_._2180, 1582__SBML_DOTeSBML_DOT__peg_._283, 1582__SBML_DOTeSBML_DOT__peg_._404, 1582__SBML_DOTeSBML_DOT__peg_._2029, 1582__SBML_DOTeSBML_DOT__peg_._2752, 1582__SBML_DOTeSBML_DOT__peg_._2584, 1582__SBML_DOTeSBML_DOT__peg_._1382, 1582__SBML_DOTeSBML_DOT__peg_._494, 1582__SBML_DOTeSBML_DOT__peg_._1055, 1582__SBML_DOTeSBML_DOT__peg_._855, 1582__SBML_DOTeSBML_DOT__peg_._2790, 1582__SBML_DOTeSBML_DOT__peg_._1392, 1582__SBML_DOTeSBML_DOT__peg_._980, 1582__SBML_DOTeSBML_DOT__peg_._851, 1582__SBML_DOTeSBML_DOT__peg_._856, 1582__SBML_DOTeSBML_DOT__peg_._401, 1582__SBML_DOTeSBML_DOT__peg_._858, 1582__SBML_DOTeSBML_DOT__peg_._2109, 1582__SBML_DOTeSBML_DOT__peg_._579, 1582__SBML_DOTeSBML_DOT__peg_._860, 1582__SBML_DOTeSBML_DOT__peg_._1822, 1582__SBML_DOTeSBML_DOT__peg_._2082, 1582__SBML_DOTeSBML_DOT__peg_._2083, 1582__SBML_DOTeSBML_DOT__peg_._2799, 1582__SBML_DOTeSBML_DOT__peg_._2743, 1582__SBML_DOTeSBML_DOT__peg_._2742, 1582__SBML_DOTeSBML_DOT__peg_._644, 1582__SBML_DOTeSBML_DOT__peg_._1281, 1582__SBML_DOTeSBML_DOT__peg_._852, 1582__SBML_DOTeSBML_DOT__peg_._853, 1582__SBML_DOTeSBML_DOT__peg_._854, 1582__SBML_DOTeSBML_DOT__peg_._903, 1582__SBML_DOTeSBML_DOT__peg_._2098, 1582__SBML_DOTeSBML_DOT__peg_._420, 1582__SBML_DOTeSBML_DOT__peg_._1821, 1582__SBML_DOTeSBML_DOT__peg_._857